Cardiolipin Biosynthesis CL(22:5(7Z,10Z,13Z,16Z,19Z)/18:4(6Z,9Z,12Z,15Z)/20:3(11Z,14Z,17Z)/18:4(6Z,9Z,12Z,15Z)) (SMP0244944)

Organism: Homo sapiens
Category: Metabolite Pathway / Metabolic

Summary
Cardiolipin (CL) is an important component of the inner mitochondrial membrane where it constitutes about 20% of the total lipid composition. It is essential for the optimal function of numerous enzymes that are involved in mitochondrial energy metabolism (Wikipedia). Cardiolipin biosynthesis occurs mainly in the mitochondria, but there also exists an alternative synthesis route for CDP-diacylglycerol that takes place in the endoplasmic reticulum. This second route may supplement this pathway. All membrane-localized enzymes are coloured dark green in the image. First, dihydroxyacetone phosphate (or glycerone phosphate) from glycolysis is used by the cytosolic enzyme glycerol-3-phosphate dehydrogenase [NAD(+)] to synthesize sn-glycerol 3-phosphate. Second, the mitochondrial outer membrane enzyme glycerol-3-phosphate acyltransferase esterifies an acyl-group to the sn-1 position of sn-glycerol 3-phosphate to form 1-acyl-sn-glycerol 3-phosphate (lysophosphatidic acid or LPA). Third, the enzyme 1-acyl-sn-glycerol-3-phosphate acyltransferase converts LPA into phosphatidic acid (PA or 1,2-diacyl-sn-glycerol 3-phosphate) by esterifying an acyl-group to the sn-2 position of the glycerol backbone. PA is then transferred to the inner mitochondrial membrane to continue cardiolipin synthesis. Fourth, magnesium-dependent phosphatidate cytidylyltransferase catalyzes the conversion of PA into CDP-diacylglycerol. Fifth, CDP-diacylglycerol--glycerol-3-phosphate 3-phosphatidyltransferase synthesizes phosphatidylglycerophosphate (PGP). Sixth, phosphatidylglycerophosphatase and protein-tyrosine phosphatase dephosphorylates PGP to form phosphatidylglycerol (PG). Last, cardiolipin synthase catalyzes the synthesis of cardiolipin by transferring a phosphatidyl group from a second CDP-diacylglycerol to PG. It requires a divalent metal cation cofactor.

Reactions among these elements
1. Dihydroxyacetone phosphate + NADH => Glycerol 3-phosphate + NAD; enzyme: Glycerol-3-phosphate dehydrogenase [NAD(+)], cytoplasmic (GPD1)
2. Clupanodonoyl-CoA + Glycerol 3-phosphate => Coenzyme A + LysoPA(22:5(7Z,10Z,13Z,16Z,19Z)/0:0); enzyme: Glycerol-3-phosphate acyltransferase (GPAM)

Proteins
Glycerol-3-phosphate dehydrogenase [NAD(+)], cytoplasmic (GPD1, P21695); 1-Acyl-sn-glycerol-3-phosphate acyltransferase epsilon (AGPAT5, Q9NUQ2); Phosphatidate cytidylyltransferase 2 (CDS2, O95674); CDP-diacylglycerol--glycerol-3-phosphate 3-phosphatidyltransferase, mitochondrial (PGS1, Q32NB8); Phosphatidylglycerophosphatase and protein-tyrosine phosphatase 1 (PTPMT1, Q8WUK0); Cardiolipin synthase (CRLS1, Q9UJA2); Glycerol-3-phosphate acyltransferase

Genes in the diagram
GPAM

Metabolites
Clupanodonoyl-CoA; Coenzyme A; Cytidine monophosphate; Cytidine triphosphate; Dihydroxyacetone phosphate; Glycerol 3-phosphate; Hydrogen Ion; LysoPA(22:5(7Z,10Z,13Z,16Z,19Z)/0:0); NAD; NADH; PA(22:5(7Z,10Z,13Z,16Z,19Z)/18:4(6Z,9Z,12Z,15Z)); PG(16:0/16:0); Phosphate; Pyrophosphate; Stearidonoyl-CoA; Water

References
PMID 16678169, PMID 21173190, PMID 22409430, PMID 18238778, PMID 16460752, PMID 24549054, PMID 7772607, PMID 14702039, PMID 17974005